One subsystem of KBase model GCF_000024885.1, a genome-scale metabolic model of Sulfurospirillum deleyianum DSM 6946: 5 reactions and 3 genes.
The model file names no subsystems; reactions are grouped by the subsystem or pathway that their identifiers have in BiGG, VMH, KEGG or MetaCyc, so a group may be only a fragment of its pathway.

reaction | equation | compartment | EC | gene rule | PMID
ATP:propanoate adenylyltransferase | PPi + Propionyladenylate -> ATP + Propionate | cytosol | 6.2.1.1, 6.2.1.17 | SDEL_RS07940 | -
Propanoate:CoA ligase (ADP-forming) | ATP + CoA + Propionate <-> ADP + Phosphate + Propionyl-CoA | cytosol | 6.2.1.13 | SDEL_RS07940 | -
propanoyl-CoA:phosphate propanoyltransferase | Phosphate + Propionyl-CoA <-> CoA + Propionyl phosphate | cytosol | 2.3.1.-, 2.3.1.222, 2.3.1.8 | SDEL_RS05340 | -
ATP:propanoate phosphotransferase | ATP + Propionate <-> ADP + Propionyl phosphate | cytosol | 2.7.2.1, 2.7.2.15 | SDEL_RS05335 | -
Propionyladenylate:CoA propionyltransferase | CoA + Propionyladenylate -> AMP + H+ + Propionyl-CoA | cytosol | 6.2.1.1, 6.2.1.17 | SDEL_RS07940 | -

Genes: SDEL_RS05340, SDEL_RS07940, SDEL_RS05335

Subsystem: Propanoate metabolism